Valine, Leucine, and Isoleucine Metabolism in Escherichia coli (genome 562.46723)
Subsystem of BiGGr 562_46723, a genome-scale metabolic model of Escherichia coli (genome 562.46723). It holds 16 reactions and 16 genes.
The model file names no subsystems; reactions are grouped by the subsystem or pathway that their identifiers have in BiGG, VMH, KEGG or MetaCyc, so a group may be only a fragment of its pathway.

- (2R,3S)-3-isopropylmalate(2-) + NAD(1-) → (2S)-2-isopropyl-3-oxosuccinate(2-) + hydron + NADH(2-) in the cytosol. 3-isopropylmalate dehydrogenase (EC 1.1.1.85), encoded by LKOMKNJG_04594 or LKOMKNJG_02277.
- (2S)-2-isopropyl-3-oxosuccinate(2-) + hydron → 4-methyl-2-oxopentanoate + CO2 in the cytosol. 2-Oxo-4-methyl-3-carboxypentanoate decarboxylation (EC 1.1.1.85), spontaneous (no gene).
- 4-methyl-2-oxopentanoate + L-glutamate(1-) → 2-oxoglutarate(2-) + L-leucine zwitterion in the cytosol. leucine transaminase (irreversible) (EC 2.6.1.42, 2.6.1.6, 2.6.1.67), encoded by LKOMKNJG_05330 or LKOMKNJG_05008.
- 2-oxoglutarate(2-) + L-isoleucine zwitterion ⇌ (S)-3-methyl-2-oxovalerate + L-glutamate(1-) in the cytosol. isoleucine transaminase (EC 2.6.1.42), encoded by LKOMKNJG_05330.
- 2-oxoglutarate(2-) + L-valine zwitterion ⇌ 3-methyl-2-oxobutanoate + L-glutamate(1-) in the cytosol. valine transaminase (EC 2.6.1.42, 2.6.1.6), encoded by LKOMKNJG_05330.
- 3-methyl-2-oxobutanoate + acetyl-CoA(4-) + H2O → (2S)-2-isopropylmalate(2-) + coenzyme A(4-) + hydron in the cytosol. 2-isopropylmalate synthase (EC 2.3.3.13), encoded by LKOMKNJG_04593.
- 2-isopropylmaleate(2-) + H2O ⇌ (2S)-2-isopropylmalate(2-) in the cytosol. 2-isopropylmalate hydratase (EC 4.2.1.33), encoded by LKOMKNJG_04596 and LKOMKNJG_04595.
- 2-oxobutanoate + hydron + pyruvate → (S)-2-acetyl-2-hydroxybutanoate + CO2 in the cytosol. 2-aceto-2-hydroxybutanoate synthase (EC 2.2.1.6), encoded by (LKOMKNJG_00069 and LKOMKNJG_00068) or (LKOMKNJG_04591 and LKOMKNJG_04590).
- (S)-2-acetyl-2-hydroxybutanoate + hydron + NADPH(4-) ⇌ (2R,3R)-2,3-dihydroxy-3-methylpentanoate + NADP(3-) in the cytosol. ketol-acid reductoisomerase (2-Acetolactate) (EC 1.1.1.86), encoded by LKOMKNJG_05326.
- (2R,3R)-2,3-dihydroxy-3-methylpentanoate → (S)-3-methyl-2-oxovalerate + H2O in the cytosol. Dihydroxy-acid dehydratase (2,3-dihydroxy-3-methylpentanoate) (EC 4.2.1.9), encoded by LKOMKNJG_05329.
- (R)-2,3-dihydroxy-3-methylbutanoate + NADP(3-) ⇌ (2S)-2-hydroxy-2-methyl-3-oxobutanoate + hydron + NADPH(4-) in the cytosol. ketol-acid reductoisomerase (2,3-dihydroxy-3-methylbutanoate) (EC 1.1.1.383, 1.1.1.86), encoded by LKOMKNJG_05326.
- hydron + 2 pyruvate → (2S)-2-hydroxy-2-methyl-3-oxobutanoate + CO2 in the cytosol. acetolactate synthase (EC 2.2.1.6), encoded by (LKOMKNJG_04591 and LKOMKNJG_04590) or (LKOMKNJG_00069 and LKOMKNJG_00068).
- 3-methyl-2-oxobutanoate + L-alanine ⇌ pyruvate + L-valine zwitterion in the cytosol. Valine-pyruvate aminotransferase (EC 2.6.1.66), encoded by LKOMKNJG_00220.
- (R)-2,3-dihydroxy-3-methylbutanoate → 3-methyl-2-oxobutanoate + H2O in the cytosol. dihydroxy-acid dehydratase (2,3-dihydroxy-3-methylbutanoate) (EC 4.2.1.9), encoded by LKOMKNJG_05329.
- (2R,3S)-3-isopropylmalate(2-) ⇌ 2-isopropylmaleate(2-) + H2O in the cytosol. 3-isopropylmalate dehydratase (EC 4.2.1.33), encoded by LKOMKNJG_04596 and LKOMKNJG_04595.
- L-threonine zwitterion → 2-oxobutanoate + ammonium in the cytosol. L-threonine deaminase (EC 4.3.1.19), encoded by LKOMKNJG_05328 or LKOMKNJG_00701.